AGORA2 Staphylococcus aureus subsp aureus CIG1267: Urea cycle
Organism: Staphylococcus aureus subsp aureus CIG1267
7 reactions and 6 genes.

1. N-acetylglutamate synthase, EC 2.3.1.1
   Acetyl-CoA + L-glutamate → N-acetyl-L-glutamate(2-) + CoA + H+  (cytosol)
   Genes: 931452.3.732_19_1.peg or 931452.3.732_19_1.peg
   MetaNetX MNXR30582

2. Acetylornithine deacetylase, reversible, EC 3.5.1.14, 3.5.1.16
   N(2)-acetyl-L-ornithine + H2O ⇌ Acetate + Ornithine  (cytosol)
   Genes: 931452.3.734.peg
   MetaNetX MNXR30607

3. ornithine carbamoyltransferase, EC 2.1.3.3
   Carbamoyl phosphate + Ornithine ⇌ L-citrulline + H+ + phosphate  (cytosol)
   Genes: 931452.3.1649_21.peg or 931452.3.463_21.peg
   MetaNetX MNXR51003

4. Ornithine Decarboxylase, EC 4.1.1.17
   H+ + Ornithine → CO2 + Putrescine  (cytosol)
   Rhea 22967; KEGG R00670; MetaNetX MNXR102209

5. Spermidine Synthase, EC 2.5.1.16
   S-Adenosylmethioninamine + Putrescine → 5-Methylthioadenosine + H+ + Spermidine  (cytosol)
   KEGG R01920; MetaNetX MNXR95860

6. N-acetyl-g-glutamyl-phosphate reductase, EC 1.2.1.38
   2-acetamido-5-oxopentanoate + NADP+ + phosphate ⇌ N-acetyl-L-gamma-glutamyl phosphate(3-) + H+ + NADPH  (cytosol)
   Genes: 931452.3.731.peg
   MetaNetX MNXR571

7. Arginase, EC 3.5.3.1
   L-arginine + H2O → Ornithine + Urea  (cytosol)
   Genes: DH62_RS19020
   Rhea 20572; KEGG R00551; MetaNetX MNXR95945

Genes: 931452.3.732_19_1.peg, 931452.3.734.peg, 931452.3.731.peg, DH62_RS19020, 931452.3.1649_21.peg, 931452.3.463_21.peg